Cardiolipin Biosynthesis CL(i-12:0/13:0/i-19:0/23:0) (SMP0228270)

Organism: Homo sapiens
Category: Metabolite Pathway / Metabolic

Description
Cardiolipin (CL) is an important component of the inner mitochondrial membrane where it constitutes about 20% of the total lipid composition. It is essential for the optimal function of numerous enzymes that are involved in mitochondrial energy metabolism (Wikipedia). Cardiolipin biosynthesis occurs mainly in the mitochondria, but there also exists an alternative synthesis route for CDP-diacylglycerol that takes place in the endoplasmic reticulum. This second route may supplement this pathway. All membrane-localized enzymes are coloured dark green in the image. First, dihydroxyacetone phosphate (or glycerone phosphate) from glycolysis is used by the cytosolic enzyme glycerol-3-phosphate dehydrogenase [NAD(+)] to synthesize sn-glycerol 3-phosphate. Second, the mitochondrial outer membrane enzyme glycerol-3-phosphate acyltransferase esterifies an acyl-group to the sn-1 position of sn-glycerol 3-phosphate to form 1-acyl-sn-glycerol 3-phosphate (lysophosphatidic acid or LPA). Third, the enzyme 1-acyl-sn-glycerol-3-phosphate acyltransferase converts LPA into phosphatidic acid (PA or 1,2-diacyl-sn-glycerol 3-phosphate) by esterifying an acyl-group to the sn-2 position of the glycerol backbone. PA is then transferred to the inner mitochondrial membrane to continue cardiolipin synthesis. Fourth, magnesium-dependent phosphatidate cytidylyltransferase catalyzes the conversion of PA into CDP-diacylglycerol. Fifth, CDP-diacylglycerol--glycerol-3-phosphate 3-phosphatidyltransferase synthesizes phosphatidylglycerophosphate (PGP). Sixth, phosphatidylglycerophosphatase and protein-tyrosine phosphatase dephosphorylates PGP to form phosphatidylglycerol (PG). Last, cardiolipin synthase catalyzes the synthesis of cardiolipin by transferring a phosphatidyl group from a second CDP-diacylglycerol to PG. It requires a divalent metal cation cofactor.

Reactions among these elements
1. Dihydroxyacetone phosphate + NADH => Glycerol 3-phosphate + NAD; catalysed by Glycerol-3-phosphate dehydrogenase [NAD(+)], cytoplasmic (GPD1)
2. Isododecanoyl-CoA + Glycerol 3-phosphate => Coenzyme A + LysoPA(i-12:0/0:0); catalysed by Glycerol-3-phosphate acyltransferase (GPAM)

Proteins
Glycerol-3-phosphate dehydrogenase [NAD(+)], cytoplasmic (GPD1, P21695); 1-Acyl-sn-glycerol-3-phosphate acyltransferase epsilon (AGPAT5, Q9NUQ2); Phosphatidate cytidylyltransferase 2 (CDS2, O95674); CDP-diacylglycerol--glycerol-3-phosphate 3-phosphatidyltransferase, mitochondrial (PGS1, Q32NB8); Phosphatidylglycerophosphatase and protein-tyrosine phosphatase 1 (PTPMT1, Q8WUK0); Cardiolipin synthase (CRLS1, Q9UJA2); Glycerol-3-phosphate acyltransferase

Genes in the diagram
GPAM

Metabolites
Coenzyme A; Cytidine monophosphate; Cytidine triphosphate; Dihydroxyacetone phosphate; Glycerol 3-phosphate; Hydrogen Ion; Isododecanoyl-CoA; LysoPA(i-12:0/0:0); NAD; NADH; PG(16:0/16:0); Phosphate; Pyrophosphate; Tridecanoyl-CoA; Water

References
PMID 16678169, PMID 21173190, PMID 22409430, PMID 18238778, PMID 16460752, PMID 24549054, PMID 7772607, PMID 14702039, PMID 17974005